Acarbose and validamycin biosynthesis - Corynebacterium pseudotuberculosis 3/99-5
KEGG pathway cpl00525
Organism: Corynebacterium pseudotuberculosis 3/99-5 (Prokaryotes > Bacteria > Actinomycetota > Corynebacterium)
Derived from the reference map by orthology, which does not show that the pathway is active here.
Class: Metabolism > Biosynthesis of other secondary metabolites

Reactions:
  D-Glucose 1-phosphate => dTDP-glucose. dTTP + D-Glucose 1-phosphate <=> Diphosphate + dTDP-glucose (R02328, EC 2.7.7.24). Catalysed by glucose-1-phosphate thymidylyltransferase: rfbA (Cp3995_0235).
  dTDP-glucose => dTDP-4-oxo-6-deoxy-D-glucose. dTDP-glucose <=> dTDP-4-oxo-6-deoxy-D-glucose + H2O (R06513, EC 4.2.1.46). Catalysed by dTDP-glucose 4,6-dehydratase: rmlB (Cp3995_0237).
